GCF_022693545.1 (pascalaldo/bigg_models_data): Butanoate metabolism
Organism: an organism or community that the file does not name
11 reactions and 9 genes.
The model file names no subsystems; reactions are grouped by the subsystem or pathway that their identifiers have in BiGG, VMH, KEGG or MetaCyc, so a group may be only a fragment of its pathway.

reaction | equation | compartment | EC | gene rule | PMID
Alcohol dehydrogenase (butanol) NADP depnedent | Butanol + NADP+ -> Butanal + H+ + NADPH | cytosol | 1.1.1.-, 1.1.1.1, 1.1.1.188, 1.1.1.2, 1.1.1.21 | CLOINNGCF_022693545_15810 | -
R R  butanediol dehydrogenase | R R 2 3 Butanediol + NAD+ <-> R Acetoin + H+ + NADH | cytosol | 1.1.1.4 | CLOINNGCF_022693545_19690 or CLOINNGCF_022693545_19870 | -
Acetoin dehydrogenase | R Acetoin + NAD+ -> Diacetyl + H+ + NADH | cytosol | 1.1.1.303 | CLOINNGCF_022693545_19985 | -
ACTD_1 | Diacetyl + NADH + H+ -> R Acetoin + NAD+ | cytosol | - | CLOINNGCF_022693545_15885 | -
Acetoin dehydrogenase | R Acetoin + NADP+ -> Diacetyl + H+ + NADPH | cytosol | - | CLOINNGCF_022693545_19985 | -
SAOR | Diacetyl + NADH + H+ -> S-acetoin + NAD+ | cytosol | - | CLOINNGCF_022693545_15885 | -
ARSR | R Acetoin <-> S-acetoin | cytosol | - | - | -
3-Hydroxybutanoyl-CoA:NADP+ oxidoreductase | Acetoacetyl-CoA + H+ + NADPH <-> (S)-3-Hydroxybutanoyl-CoA + NADP+ | cytosol | 1.1.1.157, 1.1.1.35 | CLOINNGCF_022693545_18685 | -
HCO3 equilibration reaction | CO2 + H2O <-> H+ + Bicarbonate | cytosol | 4.2.1.1 | CLOINNGCF_022693545_18325 (can also be spontaneous) | -
T2ECR | Crotonoyl-CoA + H+ + NADPH -> Butanoyl-CoA + NADP+ | cytosol | - | CLOINNGCF_022693545_18670 | -
Phosphate butyryltransferase | Butanoyl-CoA + Phosphate <-> Butanoyl phosphate + CoA | cytosol | 2.3.1.19 | CLOINNGCF_022693545_18960 | -

Genes: CLOINNGCF_022693545_19985, CLOINNGCF_022693545_15885, CLOINNGCF_022693545_15810, CLOINNGCF_022693545_19690, CLOINNGCF_022693545_19870, CLOINNGCF_022693545_18685, CLOINNGCF_022693545_18325, CLOINNGCF_022693545_18960, CLOINNGCF_022693545_18670